A KEGG organism pathway
Organism: Staphylococcus aureus subsp. aureus MW2 (CA-MRSA) (Prokaryotes > Bacteria > Bacilli > Staphylococcus)
Projected from a reference pathway through KEGG orthologs, so not all of it need apply to this organism.

Reactions
* 4-Methylcatechol => 2-Hydroxy-5-methyl-cis,cis-muconic semialdehyde. 4-Methylcatechol + Oxygen <=> 2-Hydroxy-5-methyl-cis,cis-muconic semialdehyde (R05295, EC 1.13.11.2). Catalysed by catechol 2,3-dioxygenase: MW1077, MW2442.
* 2-Hydroxy-5-methyl-cis,cis-muconate <=> 2-Oxo-5-methyl-cis-muconate (R05389, EC 5.3.2.6). Catalysed by 4-oxalocrotonate tautomerase: MW1250.
* 2,3-Dihydroxytoluene => 2-Hydroxy-6-keto-2,4-heptadienoate. 2,3-Dihydroxytoluene + Oxygen <=> 2-Hydroxy-6-keto-2,4-heptadienoate (R04089, EC 1.13.11.2). Catalysed by catechol 2,3-dioxygenase: MW1077, MW2442.

Name of this pathway: Xylene degradation - Staphylococcus aureus subsp. aureus MW2 (CA-MRSA)
KEGG pathway sam00622
Class: Metabolism > Xenobiotics biodegradation and metabolism
